One subsystem of AGORA2 Escherichia coli W, a genome-scale metabolic model of Escherichia coli W, version 2.01: 23 reactions and 17 genes.

1. Carbamoyl-Phosphate Synthase (Glutamine-Hydrolysing), EC 6.3.5.5
   2 ATP + L-glutamine + H2O + Bicarbonate => 2 ADP + Carbamoyl phosphate + L-glutamate + 2 H+ + phosphate  (cytosol)
   Genes: 566546.4.30_4.peg or 566546.4.31_1.peg

2. aspartate carbamoyltransferase, EC 2.1.3.2
   L-aspartate + Carbamoyl phosphate => N-Carbamoyl-L-aspartate + H+ + phosphate  (cytosol)
   Genes: 566546.4.4541_5.peg

3. Dihydroorotase, EC 3.5.2.3
   (S)-dihydroorotate + H2O <=> N-Carbamoyl-L-aspartate + H+  (cytosol)
   Genes: 566546.4.1164_6.peg

4. CTP Synthase (Glutamine), EC 6.3.4.2
   ATP + L-glutamine + H2O + UTP => ADP + CTP + L-glutamate + 2 H+ + phosphate  (cytosol)
   Genes: 566546.4.2957_19.peg

5. dihydoorotic acid dehydrogenase (quinone8), EC 1.3.5.2
   (S)-dihydroorotate + Ubiquinone-8 => Orotate + Ubiquinol-8  (cytosol)
   Genes: 566546.4.1046_12.peg

6. Orotidine-5-phosphate pyrophosphate phosphoribosyltransferase, EC 2.4.2.10
   Orotate + 5-Phospho-alpha-D-ribose 1-diphosphate => Orotidine 5-phosphate + Diphosphate  (cytosol)
   Genes: 566546.4.3879_13.peg

7. Orotidine-5-Phosphate Decarboxylase, EC 4.1.1.23
   H+ + Orotidine 5-phosphate => CO2 + UMP  (cytosol)
   Genes: 566546.4.1369_14.peg

8. dihydroorotic acid (menaquinone-8), EC 1.3.5.2
   (S)-dihydroorotate + Menaquinone 8 => Menaquinol 8 + Orotate  (cytosol)
   Genes: 566546.4.1046_12.peg

9. Uridine Kinase (ATP:Uridine), EC 2.7.1.213, 2.7.1.48
   ATP + Uridine => ADP + H+ + UMP  (cytosol)
   Genes: WFL_RS11415

10. cytidine kinase (dCTP:Cytidine), EC 2.7.1.48
   Cytidine + dCTP => CMP + dCDP + H+  (cytosol)
   Genes: WFL_RS11415

11. cytidine kinase (dUTP:Cytidine), EC 2.7.1.48
   Cytidine + dUTP => CMP + dUDP + H+  (cytosol)
   Genes: WFL_RS11415

12. cytidine kinase (dATP:Cytidine), EC 2.7.1.48
   Cytidine + dATP => CMP + dADP + H+  (cytosol)
   Genes: WFL_RS11415

13. cytidine kinase (dGTP:Cytidine), EC 2.7.1.48
   Cytidine + dGTP => CMP + dGDP + H+  (cytosol)
   Genes: WFL_RS11415

14. cytidine kinase (dTTP:Cytidine), EC 2.7.1.48
   Cytidine + dTTP => CMP + dTDP + H+  (cytosol)
   Genes: WFL_RS11415

15. uridine kinase (GTP:Uridine), EC 2.7.1.48
   GTP + Uridine => GDP + H+ + UMP  (cytosol)
   Genes: WFL_RS11415

16. uridine kinase (ITP:Uridine), EC 2.7.1.48
   ITP(3-) + Uridine => H+ + IDP(3-) + UMP  (cytosol)
   Genes: WFL_RS11415

17. uridine kinase (UTP:Uridine), EC 2.7.1.48
   Uridine + UTP => H+ + UDP + UMP  (cytosol)
   Genes: WFL_RS11415

18. uridine kinase (dCTP:Uridine), EC 2.7.1.48
   dCTP + Uridine => dCDP + H+ + UMP  (cytosol)
   Genes: WFL_RS11415

19. uridine kinase (dUTP:Uridine), EC 2.7.1.48
   dUTP + Uridine => dUDP + H+ + UMP  (cytosol)
   Genes: WFL_RS11415

20. uridine kinase (dATP:Uridine), EC 2.7.1.48
   dATP + Uridine => dADP + H+ + UMP  (cytosol)
   Genes: WFL_RS11415

21. uridine kinase (dGTP:Uridine), EC 2.7.1.48
   dGTP + Uridine => dGDP + H+ + UMP  (cytosol)
   Genes: WFL_RS11415

22. uridine kinase (dTTP:Uridine), EC 2.7.1.48
   dTTP + Uridine => dTDP + H+ + UMP  (cytosol)
   Genes: WFL_RS11415

23. yUMP synthetase, EC 4.2.1.70
   alpha-D-Ribose 5-phosphate + uracil <=> H2O + Pseudouridine 5-phosphate  (cytosol)
   Genes: (WFL_RS12860 and WFL_RS17605) or (WFL_RS00295 and WFL_RS12225 and WFL_RS14500 and WFL_RS06955 and WFL_RS06115 and WFL_RS06365)

Subsystem: Pyrimidine synthesis